map01100 in Lactiplantibacillus plantarum WCFS1 (part 3 of 4)
Subsystem of AU3 (SystemsBioinformatics/pub-data), a genome-scale metabolic model of Lactiplantibacillus plantarum WCFS1. It holds 700 reactions and 526 genes.

reaction | equation | compartment | EC | gene rule | PMID
Alanine racemase | L-Alanine ⇌ D-Alanine | cytosol | 5.1.1.1 | lp_0523 | -
D-alanine-D-alanine ligase (reversible) | ATP C10H12N5O13P3 + 2 D-Alanine ⇌ H+ + Phosphate + D-Alanyl-D-alanine + ADP C10H12N5O10P2 | cytosol | 6.3.2.4 | lp_2345 | -
UDP N acetylmuramoyl L alanyl D glutamyl L lysyl D alanyl D alanine synthetase alpha glutamate | D-Alanyl-D-alanine + ATP C10H12N5O13P3 + UDP-N-acetylmuramoyl-L-alanyl-D-glutamyl-L-lysine → UDP-N-acetylmuramoyl-L-alanyl-D-glutamyl-L-lysyl-D-alanyl-D-alanine + Phosphate + ADP C10H12N5O10P2 | cytosol | 6.3.2.10 | lp_0518 | -
Phospho N acetylmuramoyl pentapeptide transferase alpha glutamate | UDP-N-acetylmuramoyl-L-alanyl-D-glutamyl-L-lysyl-D-alanyl-D-alanine + Undecaprenyl phosphate → UMP C9H11N2O9P + Undecaprenyl-diphospho-N-acetylmuramoyl-L-alanyl-D-glutamyl-L-lysyl-D-alanyl-D-alanine | cytosol | 2.7.8.13 | lp_2199 | -
UDP-N-acetylmuramoyl-L-alanyl-D-glutamyl-meso-2,6-diaminopimeloyl-D-alanyl-D-alanine synthetase | D-Alanyl-D-alanine + ATP C10H12N5O13P3 + UDP-N-acetylmuramoyl-L-alanyl-D-gamma-glutamyl-meso-2,6-diaminopimelate → Phosphate + UDP-N-acetylmuramoyl-L-alanyl-D-glutamyl-meso-2,6-diaminopimeloyl-D-alanyl-D-alanine + H+ + ADP C10H12N5O10P2 | cytosol | 6.3.2.10 | lp_0518 | -
Phospho-N-acetylmuramoyl-pentapeptide-transferase (meso-2,6-diaminopimelate) | Undecaprenyl phosphate + UDP-N-acetylmuramoyl-L-alanyl-D-glutamyl-meso-2,6-diaminopimeloyl-D-alanyl-D-alanine → Undecaprenyl-diphospho-N-acetylmuramoyl-L-alanyl-D-glutamyl-meso-2,6-diaminopimeloyl-D-alanyl-D-alanine + UMP C9H11N2O9P | cytosol | 2.7.8.13 | lp_2199 | -
SER AL | L-Serine ⇌ H+ + Pyruvate + Ammonia | cytosol | 4.3.1.15, 4.3.1.17, 4.3.1.19 | lp_2776 | -
2-aceto-2-hydroxybutanoate synthase | 2-Oxobutanoate + H+ + Pyruvate → CO2 + (S)-2-Aceto-2-hydroxybutanoate | cytosol | 2.2.1.6 | lp_1005 | -
Pyruvate,phosphate dikinase. | ATP C10H12N5O13P3 + Pyruvate + Phosphate → AMP C10H12N5O7P + Phosphoenolpyruvate + Diphosphate + H+ | cytosol | 2.7.9.1 | (lp_1274) or (lp_1912) | -
Pyruvate kinase(5) | H+ + IDP C10H11N4O11P2 + Phosphoenolpyruvate → Pyruvate + ITP C10H11N4O14P3 | cytosol | 2.7.1.40 | lp_1897 | -
ITP:cytidine 5'-phosphotransferase | ITP C10H11N4O14P3 + Cytidine → H+ + CMP C9H12N3O8P + IDP C10H11N4O11P2 | cytosol | 2.7.1.48 | lp_1562 | -
Nucleoside diphosphate kinase  ATPIDP | ATP C10H12N5O13P3 + IDP C10H11N4O11P2 ⇌ ADP C10H12N5O10P2 + ITP C10H11N4O14P3 | cytosol | 2.7.4.6 | lp_0242 | -
Uridine kinase (ITP:Uridine) | ITP C10H11N4O14P3 + Uridine → H+ + UMP C9H11N2O9P + IDP C10H11N4O11P2 | cytosol | 2.7.1.48 | lp_1562 | -
Pyruvate dehydrogenase | Pyruvate + NAD+ + CoA → Acetyl-CoA + CO2 + NADH | cytosol | 1.2.1, 1.2.1.51, 1.2.4.1 | (lp_2151 and lp_2152 and lp_2153) or (lp_2151 and lp_2152 and lp_2153 and lp_2154) | -
Pyruvate kinase(3) | H+ + Phosphoenolpyruvate + GDP C10H12N5O11P2 → Pyruvate + GTP C10H12N5O14P3 | cytosol | 2.7.1.40 | lp_1897 | -
Tartronate semialdehyde reductase | H+ + 2-Hydroxy-3-oxopropanoate + NADH ⇌ NAD+ + (R)-Glycerate | cytosol | 1.1.1, 1.1.1.60 | lp_2548 | -
Erythrose 4-phosphate dehydrogenase | H2O + NAD+ + D-Erythrose 4-phosphate ⇌ NADH + 2 H+ + 4-Phospho-D-erythronate | cytosol | 1.2.1.72 | lp_0789 | -
Erythronate 4-phosphate (4per) dehydrogenase | 4-Phospho-D-erythronate + NAD+ ⇌ 2-Oxo-3-hydroxy-4-phosphobutanoate + H+ + NADH | cytosol | 1.1.1.290 | (lp_3096) or (lp_1668) or (lp_2851) or (lp_3026) or (lp_3110) or (lp_2568) or (lp_2089) or (lp_0060) or (lp_0364) or (lp_0785) | -
Phosphofructokinase (s7p) | Sedoheptulose 7-phosphate + ATP C10H12N5O13P3 → ADP C10H12N5O10P2 + Sedoheptulose 1,7-bisphosphate + H+ | cytosol | 2.7.1, 2.7.1.11 | lp_1898 | -
Sedoheptulose 7-phosphate isomerase | Sedoheptulose 7-phosphate → D-Glycero-D-manno-heptose 7-phosphate | cytosol | 5.3.1.28 | lp_3559 | -
Ribose-5-phosphate isomerase | Alpha-D-Ribose 5-phosphate ⇌ D-Ribulose 5-phosphate | cytosol | 5.3.1.6 | lp_0602 | -
Arabinose-5-phosphate isomerase | D-Ribulose 5-phosphate ⇌ D-Arabinose 5-phosphate | cytosol | 5.3.1.13 | (lp_1934) or (lp_2603) or (lp_3521) or (lp_3559) or (lp_0442) or (lp_1157) or (lp_0285) | -
Phosphogluconate 2 dehydrogenase | 6-Phospho-2-dehydro-D-gluconate + NADPH ⇌ 2 H+ + NADP+ + 6-Phospho-D-gluconate | cytosol | 1.1.1.43 | lp_0785 | -
Glucose-6-phosphate phosphatase | H2O + D-Glucose 6-phosphate → D-Glucose + Phosphate | cytosol | 3.1.3.58, 3.1.3.9 | (lp_0395) or (lp_2913) or (lp_0026) or (lp_3567) or (lp_3630) or (lp_0441) or (lp_2965) or (lp_2595) | -
Hexokinase (D-glucose:ATP) | ATP C10H12N5O13P3 + D-Glucose → ADP C10H12N5O10P2 + D-Glucose 6-phosphate + H+ | cytosol | 2.7.1.1, 2.7.1.2 | lp_1573 | -
Sucrose-phosphate phosphatase | Sucrose 6-phosphate + H2O → Sucrose C12H22O11 + Phosphate | cytosol | 3.1.3.24 | (lp_2601) or (lp_0026) or (lp_1723) or (lp_3537) or (lp_0824) or (lp_1353) or (lp_2913) or (lp_2787) or (lp_0475) or (lp_2759) or (lp_0805) or (lp_3237) or (lp_1876) or (lp_0395) or (lp_0397) | -
Sucrose hydrolyzing enzyme | H2O + Sucrose C12H22O11 → D-Fructose + D-Glucose | cytosol | 2.4.1.10, 2.4.1.4, 2.4.1.9 | (lp_0187) or (lp_0263) | -
Tryptophan synthase (indole) | Indole + L-Serine → H2O + L-Tryptophan | cytosol | 4.2.1.122, 4.2.1.20 | lp_1658 and lp_1657 | -
Tryptophan synthase (indoleglycerol phosphate) | L-Serine + C'-(3-Indolyl)-glycerol 3-phosphate → H2O + L-Tryptophan + Glyceraldehyde 3-phosphate | cytosol | 4.2.1.20 | lp_1658 and lp_1657 | -
Anthranilate synthase 2 | Ammonium + Chorismate → H2O + H+ + Pyruvate + Anthranilate | cytosol | 4.1.3.27 | lp_1652 and lp_1653 | -
Chorismate mutase | Chorismate → Prephenate | cytosol | 5.4.99.5 | lp_1085 | -
Quinate dehydrogenase | Quinate + NAD+ ⇌ 3-Dehydroquinate + NADH + 2 H+ | cytosol | 1.1.1.24, 1.1.1.282 | lp_3494 | -
Ribonucleoside triphosphate reductase  UTP | UTP C9H11N2O15P3 + Reduced thioredoxin → DUTP C9H11N2O14P3 + H2O + Oxidized thioredoxin | cytosol | 1.17.4.2 | (lp_2932) or (lp_2673) | -
UTP-glucose-1-phosphate uridylyltransferase (irreversible) | H+ + UTP C9H11N2O15P3 + D-Glucose 1-phosphate → Diphosphate + UDPglucose | cytosol | 2.7.7.64, 2.7.7.9 | (lp_1186) or (lp_0757) | -
UDPglucose 4-epimerase | UDPglucose ⇌ UDPgalactose | cytosol | 5.1.3.2 | (lp_0709) or (lp_3481) or (lp_2105) or (lp_1200) | -
Galactose 1 phosphate uridylyltransferase | Alpha-D-Galactose 1-phosphate + H+ + UTP C9H11N2O15P3 ⇌ UDPgalactose + Diphosphate | cytosol | 2.7.7.10, 2.7.7.64 | lp_3480 | -
CTP synthase (glutamine) | H2O + L-Glutamine + UTP C9H11N2O15P3 + ATP C10H12N5O13P3 → 2 H+ + CTP C9H12N3O14P3 + L-Glutamate + ADP C10H12N5O10P2 + Phosphate | cytosol | 6.3.4.2 | lp_0481 | -
CTP synthase  NH3 | ATP C10H12N5O13P3 + Ammonium + UTP C9H11N2O15P3 → ADP C10H12N5O10P2 + Phosphate + CTP C9H12N3O14P3 + 2 H+ | cytosol | 6.3.4.2 | lp_0481 | -
Cysteine synthase | Hydrogen sulfide + O-Acetyl-L-serine → H+ + L-Cysteine + Acetate | cytosol | 2.5.1.47, 2.5.1.65 | (lp_2536) or (lp_0256) | -
L-cysteine | L-Serine + Hydrogen sulfide ⇌ L-Cysteine + H2O | cytosol | 4.2.1.22, 4.4.1.1 | lp_0256 | -
O-succinylhomoserine lyase (L-cysteine) | O-Succinyl-L-homoserine + L-Cysteine → H+ + Succinate + L-Cystathionine | cytosol | 2.5.1.48 | (lp_0255) or (lp_2634) or (lp_2536) | -
4'-Phosphopantothenate:L-cysteine ligase | ATP C10H12N5O13P3 + D-4'-Phosphopantothenate + L-Cysteine → Diphosphate + H+ + N-((R)-4-Phosphopantothenoyl)-L-cysteine + AMP C10H12N5O7P | cytosol | 6.3.2, 6.3.2.5 | lp_1614 | -
Cysteine Desulfhydrase | L-Cysteine + H2O → Ammonium + Hydrogen sulfide + Pyruvate | cytosol | 4.4.1.1, 4.4.1.28, 4.4.1.8 | lp_0255 | -
L-serine deaminase | L-Serine → Ammonium + Pyruvate | cytosol | 4.3.1.15, 4.3.1.17, 4.3.1.19 | lp_0505 and lp_0506 | -
3-Mercaptolactate:NAD+ oxidoreductase irreversible | Mercaptopyruvate + H+ + NADH ⇌ 3-Mercaptolactate + NAD+ | cytosol | 1.1.1.27 | (lp_0537) or (lp_1101) | -
Phenylpyruvate decarboxylase | Phenylpyruvate + H+ → CO2 + Phenylacetaldehyde | cytosol | 4.1.1.-, 4.1.1.43 | lp_3665 | -
Orotate phosphoribosyltransferase | Orotidine 5'-phosphate + Diphosphate ⇌ Orotate C5H3N2O4 + 5-Phospho-alpha-D-ribose 1-diphosphate | cytosol | 2.4.2.10 | lp_2697 | -
Glutamine phosphoribosyldiphosphate amidotransferase | 5-Phospho-alpha-D-ribose 1-diphosphate + H2O + L-Glutamine → L-Glutamate + Diphosphate + 5-Phospho-beta-D-ribosylamine | cytosol | 2.4.2.14 | (lp_2557) or (lp_2723) | -
ATP phosphoribosyltransferase | ATP C10H12N5O13P3 + 5-Phospho-alpha-D-ribose 1-diphosphate → Diphosphate + 1-(5-Phosphoribosyl)-ATP | cytosol | 2.4.2.17 | lp_2560 | -
Phosphoribosyl-ATP pyrophosphatase | H2O + 1-(5-Phosphoribosyl)-ATP → H+ + Diphosphate + 1-(5-Phosphoribosyl)-AMP | cytosol | 3.6.1.31 | (lp_2553) or (lp_2552) | -
Phosphoribosyl-AMP cyclohydrolase | 1-(5-Phosphoribosyl)-AMP + H2O → 1-(5-Phosphoribosyl)-5-[(5-phosphoribosylamino)methylideneamino]imidazole-4-carboxamide | cytosol | 3.5.4.19 | lp_2553 | -
1-(5-phosphoribosyl)-5-[(5-phosphoribosylamino)methylideneamino)imidazole-4-carboxamide isomerase | 1-(5-Phosphoribosyl)-5-[(5-phosphoribosylamino)methylideneamino]imidazole-4-carboxamide ⇌ 5-[(5-phospho-1-deoxyribulos-1-ylamino)methylideneamino]-1-(5-phosphoribosyl)imidazole-4-carboxamide | cytosol | 5.3.1.16 | lp_2556 | -
Imidazole-glycerol-3-phosphate synthase | L-Glutamine + 5-[(5-phospho-1-deoxyribulos-1-ylamino)methylideneamino]-1-(5-phosphoribosyl)imidazole-4-carboxamide → H+ + 5-Amino-1-(5-Phospho-D-ribosyl)imidazole-4-carboxamide + D-erythro-1-(Imidazol-4-yl)glycerol 3-phosphate + L-Glutamate | cytosol | 2.4.2.-, 4.1.3.-, 4.3.2. | (lp_2554 and lp_2557) or (lp_2557) or (lp_2554) | -
Imidazoleglycerol-phosphate dehydratase | D-erythro-1-(Imidazol-4-yl)glycerol 3-phosphate → H2O + 3-(Imidazol-4-yl)-2-oxopropyl phosphate | cytosol | 4.2.1.19 | lp_2558 | -
Phosphoribosylaminoimidazole carboxylase | 5-amino-1-(5-phospho-D-ribosyl)imidazole + Bicarbonate + ATP C10H12N5O13P3 → ADP C10H12N5O10P2 + 5-phosphoribosyl-5-carboxyaminoimidazole + Phosphate + H+ | cytosol | 6.3.4.18 | (lp_1141) or (lp_2728) | -
Glutaminyl-tRNA synthetase | TRNA(Gln) + L-Glutamine + ATP C10H12N5O13P3 → L-Glutaminyl-tRNA(Gln) + AMP C10H12N5O7P + Diphosphate | cytosol | 6.1.1.18 | lp_0609 and lp_1148 and lp_1149 and lp_1147 | -
Carbamoyl-phosphate synthase (glutamine-hydrolysing) | L-Glutamine + H2O + Bicarbonate + 2 ATP C10H12N5O13P3 → Phosphate + 2 ADP C10H12N5O10P2 + 2 H+ + Carbamoyl phosphate + L-Glutamate | cytosol | 6.3.5.5 | (lp_2701 and lp_2700) or (lp_2700 and lp_1783) or (lp_2701 and lp_1783) or (lp_0526 and lp_1783) or (lp_2701) or (lp_2701 and lp_0526) or (lp_0526 and lp_2700) or (lp_0526) or (lp_0527) or (lp_1783) or (lp_2700) or (lp_0527 and lp_2700) or (lp_0527 and lp_0526) | -
Aspartate carbamoyltransferase | Carbamoyl phosphate + L-Aspartate → Phosphate + N-Carbamoyl-L-aspartate + H+ | cytosol | 2.1.3.2 | lp_2703 | -
Dihydroorotase | (S)-Dihydroorotate + H2O ⇌ N-Carbamoyl-L-aspartate + H+ | cytosol | 3.5.2.3 | lp_2702 | -
Asparagine synthase (glutamine-hydrolysing) | L-Glutamine + H2O + ATP C10H12N5O13P3 + L-Aspartate → Diphosphate + AMP C10H12N5O7P + L-Asparagine + H+ + L-Glutamate | cytosol | 6.3.5.4 | (lp_3085) or (lp_0980) or (lp_1148 and lp_1149 and lp_1147 and lp_1980) or (lp_2723) | -
L-asparaginase | H2O + L-Asparagine → L-Aspartate + Ammonium | cytosol | 3.5.1.1, 3.5.1.38, 3.5.5.4 | lp_2738 | -
L-aspartate oxidase | NADP+ + L-Aspartate → 2 H+ + Iminoaspartate + NADPH | cytosol | 1.4.1.21 | (lp_1113) or (lp_0952) or (lp_0055) or (lp_2733) or (lp_2732) or (lp_3244) or (lp_0244) or (lp_3491) or (lp_0127) or (lp_1425) or (lp_1424) | -
Asparagine synthetase | Ammonium + ATP C10H12N5O13P3 + L-Aspartate → H+ + AMP C10H12N5O7P + Diphosphate + L-Asparagine | cytosol | 6.3.1.1, 6.3.5.4 | (lp_3085) or (lp_0980) or (lp_0957) or (lp_2738) | -
L-aspartate oxidase | O2 + H2O + L-Aspartate → Hydrogen peroxide + Ammonium + Oxaloacetate | cytosol | 1.4.3.16, 1.4.3.2 | (lp_0952) or (lp_0055) or (lp_3125) or (lp_1113) or (lp_2733) or (lp_2732) or (lp_3244) or (lp_0244) or (lp_3491) or (lp_0127) or (lp_1425) or (lp_1424) | -
Malate dehydrogenase | L-Malate + NAD+ ⇌ Oxaloacetate + NADH + H+ | cytosol | 1.1.1.299, 1.1.1.37 | (lp_0537) or (lp_1245) or (lp_1101) or (lp_2349) or (lp_0350) or (lp_3150) | -
L-aspartate oxidase | NAD+ + L-Aspartate → 2 H+ + Iminoaspartate + NADH | cytosol | 1.4.1.21 | (lp_1113) or (lp_0952) or (lp_0055) or (lp_2733) or (lp_2732) or (lp_3244) or (lp_0244) or (lp_3491) or (lp_0127) or (lp_1425) or (lp_1424) | -
L-aspartate oxidase | L-Aspartate + O2 → Hydrogen peroxide + Iminoaspartate + H+ | cytosol | 1.4.3.16 | (lp_1425) or (lp_1113) or (lp_3125) or (lp_0952) or (lp_0055) or (lp_2733) or (lp_2732) or (lp_3244) or (lp_0244) or (lp_3491) or (lp_0127) or (lp_1424) | -
Aspartate kinase | ATP C10H12N5O13P3 + L-Aspartate ⇌ ADP C10H12N5O10P2 + 4-Phospho-L-aspartate | cytosol | 2.7.2.4 | (lp_0571) or (lp_0979) or (lp_2535) or (lp_2308) | -
Aspartate-semialdehyde dehydrogenase | L-Aspartate 4-semialdehyde + Phosphate + NADP+ ⇌ 4-Phospho-L-aspartate + NADPH + H+ | cytosol | 1.2.1.11 | (lp_1346) or (lp_2570) | -
L-aspartase | L-Aspartate → Fumarate + Ammonium | cytosol | 4.3.1.1 | lp_2830 | -
Aspartate 1-decarboxylase | H+ + L-Aspartate → Beta-Alanine + CO2 | cytosol | 4.1.1.11, 4.1.1.15 | lp_0579 | -
Pantothenate synthase | (R)-Pantoate + Beta-Alanine + ATP C10H12N5O13P3 → AMP C10H12N5O7P + (R)-Pantothenate + H+ + Diphosphate | cytosol | 6.3.2.1 | lp_1883 | -
Pantothenate kinase | ATP C10H12N5O13P3 + (R)-Pantothenate → H+ + D-4'-Phosphopantothenate + ADP C10H12N5O10P2 | cytosol | 2.7.1.33 | (lp_0913) or (lp_1562) | -
Adenosylcobyric acid synthase (glutamine-hydrolysing) | Adenosyl cobyrinate diamide + 4 ATP C10H12N5O13P3 + 4 L-Glutamine + 4 H2O → 4 H+ + Adenosyl-cobyric acid + 4 ADP C10H12N5O10P2 + 4 L-Glutamate + 4 Phosphate | cytosol | 6.3.5.10 | lp_2382 | -
Histidinol-phosphatase | L-Histidinol phosphate + H2O → Phosphate + L-Histidinol | cytosol | 3.1.3.15 | (lp_2147) or (lp_2563) or (lp_2558) | -
Histidinol dehydrogenase | H2O + L-Histidinol + 2 NAD+ → 2 NADH + 3 H+ + L-Histidine | cytosol | 1.1.1.23 | lp_2559 | -
Succinyl-coA reductase (NADPH) | H+ + Succinyl-CoA + NADPH ⇌ CoA + NADP+ + Succinic semialdehyde | cytosol | 1.2.1.76 | lp_3092 | -
Succinate-semialdehyde dehydrogenase (NAD) | Succinic semialdehyde + H2O + NAD+ → Succinate + 2 H+ + NADH | cytosol | 1.2.1.16, 1.2.1.24 | (lp_3092) or (lp_2548) | -
Succinate-semialdehyde dehydrogenase (NADP) | H2O + NADP+ + Succinic semialdehyde → 2 H+ + Succinate + NADPH | cytosol | 1.2.1.16, 1.2.1.79 | lp_3092 | -
Gamma-hydroxybutyrate dehydrogenase (NADH) | H+ + NADH + Succinic semialdehyde ⇌ Gamma-hydroxybutyrate + NAD+ | cytosol | 1.1.1.61 | lp_2548 | -
Gamma-hydroxybutyrate dehydrogenase (NADPH) | NADPH + H+ + Succinic semialdehyde ⇌ NADP+ + Gamma-hydroxybutyrate | cytosol | 1.1.1.-, 1.1.1. | lp_2548 | -
4-Hydroxy-L-threonine synthase | H2O + O-Phospho-4-hydroxy-L-threonine → 4-Hydroxy-L-threonine + Phosphate | cytosol | 4.2.3, 4.2.3.1 | lp_2758 | -
Oxoglutarate dehydrogenase (dihydrolipoamide S-succinyltransferase) | CoA + S Succinyldihydrolipoamide C12H20NO4S2 ⇌ Dihydrolipoamide C8H17NOS2 + Succinyl-CoA | cytosol | 2.3.1.61 | lp_2152 | -
Pyruvate dehydrogenase (dihydrolipoamide dehydrogenase) reversible | Dihydrolipoamide C8H17NOS2 + NAD+ → H+ + NADH + Lipoamide C8H15NOS2 | cytosol | 1.8.1, 1.8.1.4 | lp_2151 | -
2 Oxoadipatelipoamde 2 oxidoreductase decarboxylating and acceptor succinylating | H+ + Lipoamide C8H15NOS2 + 2 Oxoadipate C6H6O5 → S-Glutaryldihydrolipoamide + CO2 | cytosol | 1.2.4.2 | lp_2152 | -
Homoserine O-succinyltransferase | L-Homoserine + Succinyl-CoA → CoA + O-Succinyl-L-homoserine | cytosol | 2.3.1.46 | lp_2537 | -
Tetrahydrodipicolinate succinylase | Succinyl-CoA + 2,3,4,5-Tetrahydrodipicolinate + H2O → CoA + N-Succinyl-2-L-amino-6-oxoheptanedioate | cytosol | 2.3.1.117 | lp_2264 | -
Malic enzyme (NADP) | L-Malate + NADP+ → CO2 + Pyruvate + NADPH | cytosol | 1.1.1.40 | lp_1105 | -
Hydroxypyruvate isomerase | Hydroxypyruvate ⇌ 2-Hydroxy-3-oxopropanoate | cytosol | 5.3.1.22 | lp_3607 | -
Hydroxypyruvate reductase (NADPH) | NADPH + H+ + Hydroxypyruvate → (R)-Glycerate + NADP+ | cytosol | 1.1.1, 1.1.1.79, 1.1.1.81 | (lp_0785) or (lp_2548) | -
Hydroxypyruvate reductase (NADH) | H+ + NADH + Hydroxypyruvate → (R)-Glycerate + NAD+ | cytosol | 1.1.1.26, 1.1.1.29, 1.1.1.81 | (lp_0785) or (lp_2684) or (lp_1280) or (lp_0874) or (lp_2057) | -
DTMP kinase | ATP C10H12N5O13P3 + DTMP C10H13N2O8P ⇌ DTDP C10H13N2O11P2 + ADP C10H12N5O10P2 | cytosol | 2.7.4.12, 2.7.4.13, 2.7.4.9 | lp_0703 | -
Nucleoside-diphosphate kinase (ATP:dTDP) | DTDP C10H13N2O11P2 + ATP C10H12N5O13P3 ⇌ DTTP C10H13N2O14P3 + ADP C10H12N5O10P2 | cytosol | 2.7.4.6 | (lp_1058) or (lp_0242) | -
5'-nucleotidase (dTMP) | DTMP C10H13N2O8P + H2O → Thymidine C10H14N2O5 + Phosphate | cytosol | 3.1.3.35, 3.1.3.5, 3.1.3.89 | (lp_0771) or (lp_2879) or (lp_3400) | -
Thymidine kinase (ATP:thymidine) | ATP C10H12N5O13P3 + Thymidine C10H14N2O5 → DTMP C10H13N2O8P + ADP C10H12N5O10P2 + H+ | cytosol | 2.7.1.145, 2.7.1.21 | (lp_0703) or (lp_2379) | -
Uridine kinase  ATPUridine | Uridine + ATP C10H12N5O13P3 → UMP C9H11N2O9P + H+ + ADP C10H12N5O10P2 | cytosol | 2.7.1.213, 2.7.1.48 | lp_1562 | -
3-oxoacyl-[acyl-carrier-protein] synthase (n-C18:0) | Palmitoyl-ACP (n-C16:0ACP) + H+ + Malonyl-[acyl-carrier protein] → Acyl carrier protein + 3-Oxooctadecanoyl-[acyl-carrier protein] + CO2 | cytosol | 2.3.1.41 | (lp_1675) or (lp_0588) or (lp_1671) | -
3-oxoacyl-[acyl-carrier-protein] reductase (n-C18:0) | 3-Oxooctadecanoyl-[acyl-carrier protein] + H+ + NADPH ⇌ (R)-3-Hydroxyoctadecanoyl-[acyl-carrier protein] + NADP+ | cytosol | 1.1.1.100 | (lp_1674) or (lp_3033) or (lp_0364) or (lp_1668) or (lp_2568) or (lp_2089) | -
Enoyl-[acyl-carrier-protein] reductase (NADPH) (n-C16:0) | H+ + NADPH + Trans-Hexadec-2-enoyl-[acyl-carrier protein] → NADP+ + Palmitoyl-ACP (n-C16:0ACP) | cytosol | 1.3.1.10 | lp_1681 | -
Enoyl-[acyl-carrier-protein] reductase (NADPH) (n-C14:0) | H+ + NADPH + Trans-Tetradec-2-enoyl-[acyl-carrier protein] → Myristoyl-ACP (n-C14:0ACP) + NADP+ | cytosol | 2.3.1.86 | lp_1681 | -
3-oxoacyl-[acyl-carrier-protein] synthase (n-C16:1) | H+ + Malonyl-[acyl-carrier protein] + Cis-tetradec-7-enoyl-[acyl-carrier protein] (n-C14:1) → CO2 + 3-oxo-cis-palm-9-eoyl-[acyl-carrier protein] + Acyl carrier protein | cytosol | 2.3.1.41 | (lp_1675) or (lp_0588) or (lp_1671) | -
3-oxoacyl-[acyl-carrier-protein] reductase (n-C16:1) | H+ + 3-oxo-cis-palm-9-eoyl-[acyl-carrier protein] + NADPH → NADP+ + (R)-3-hydroxy-cis-palm-9-eoyl-[acyl-carrier protein] | cytosol | 1.1.1.100 | (lp_0364) or (lp_1668) or (lp_2568) or (lp_2089) or (lp_1674) or (lp_3033) | -
3-oxoacyl-[acyl-carrier-protein] synthase (n-C18:1) | H+ + Malonyl-[acyl-carrier protein] + Cis-hexadec-9-enoyl-[acyl-carrier protein] (n-C16:1) → Acyl carrier protein + CO2 + 3-oxo-cis-vacc-11-enoyl-[acyl-carrier protein] | cytosol | 2.3.1.179 | (lp_1675) or (lp_0588) or (lp_1671) | -
3-oxoacyl-[acyl-carrier-protein] reductase (n-C18:1) | 3-oxo-cis-vacc-11-enoyl-[acyl-carrier protein] + H+ + NADPH → NADP+ + (R)-3-hydroxy-cis-vacc-11-enoyl-[acyl-carrier protein] | cytosol | 1.1.1.100 | (lp_0364) or (lp_1668) or (lp_2568) or (lp_2089) or (lp_1674) or (lp_3033) | -
3-oxoacyl-[acyl-carrier-protein] synthase (n-C10:0) | H+ + Octanoyl-ACP (n-C8:0ACP) + Malonyl-[acyl-carrier protein] → 3-Oxodecanoyl-[acyl-carrier protein] + CO2 + Acyl carrier protein | cytosol | 2.3.1.86 | (lp_1675) or (lp_0588) or (lp_1671) | -
3-oxoacyl-[acyl-carrier-protein] reductase (n-C10:0) | H+ + NADPH + 3-Oxodecanoyl-[acyl-carrier protein] ⇌ (R)-3-Hydroxydecanoyl-[acyl-carrier protein] + NADP+ | cytosol | 1.1.1.100, 2.3.1.-, 2.3.1.85 | (lp_1674) or (lp_3033) or (lp_0364) or (lp_1668) or (lp_2568) or (lp_2089) | -
3-hydroxyacyl-[acyl-carrier-protein] dehydratase (n-C10:0) | (R)-3-Hydroxydecanoyl-[acyl-carrier protein] → H2O + Trans-Dec-2-enoyl-[acyl-carrier protein] | cytosol | 2.3.1.-, 2.3.1.85, 2.3.1.86 | lp_1670 | -
Enoyl-[acyl-carrier-protein] reductase (NADH) (n-C10:0) | H+ + Trans-Dec-2-enoyl-[acyl-carrier protein] + NADH → NAD+ + Decanoyl-ACP (n-C10:0ACP) | cytosol | 2.3.1.- | (lp_1681) or (lp_0912) | -
3-oxoacyl-[acyl-carrier-protein] synthase (n-C12:0) | H+ + Malonyl-[acyl-carrier protein] + Decanoyl-ACP (n-C10:0ACP) → 3-Oxododecanoyl-[acyl-carrier protein] + CO2 + Acyl carrier protein | cytosol | 2.3.1.86 | (lp_1675) or (lp_0588) or (lp_1671) | -
3-oxoacyl-[acyl-carrier-protein] reductase (n-C12:0) | H+ + 3-Oxododecanoyl-[acyl-carrier protein] + NADPH ⇌ NADP+ + (R)-3-Hydroxydodecanoyl-[acyl-carrier protein] | cytosol | 1.1.1.100, 2.3.1.-, 2.3.1.85 | (lp_1674) or (lp_3033) or (lp_0364) or (lp_1668) or (lp_2568) or (lp_2089) | -
3-hydroxyacyl-[acyl-carrier-protein] dehydratase (n-C12:0) | (R)-3-Hydroxydodecanoyl-[acyl-carrier protein] → H2O + Trans-Dodec-2-enoyl-[acyl-carrier protein] | cytosol | 2.3.1.-, 2.3.1.85, 2.3.1.86 | lp_1670 | -
Enoyl-[acyl-carrier-protein] reductase (NADH) (n-C12:0) | H+ + NADH + Trans-Dodec-2-enoyl-[acyl-carrier protein] → Dodecanoyl-ACP (n-C12:0ACP) + NAD+ | cytosol | 2.3.1.- | (lp_0912) or (lp_1681) | -
1-tetradecanoyl-sn-glycerol 3-phosphate O-acyltransferase (n-C12:0) | 1-dodecanoyl-sn-glycerol 3-phosphate + Dodecanoyl-ACP (n-C12:0ACP) → Acyl carrier protein + 1,2-didodecanoyl-sn-glycerol 3-phosphate | cytosol | 2.3.1.51 | lp_2060 | -
Glycerol-3-phosphate acyltransferase (C12:0) | Dodecanoyl-ACP (n-C12:0ACP) + Glycerol 3-phosphate → 1-dodecanoyl-sn-glycerol 3-phosphate + Acyl carrier protein | cytosol | 2.3.1.15 | lp_1628 | -
Enoyl-[acyl-carrier-protein] reductase (NADPH) (n-C12:0) | H+ + NADPH + Trans-Dodec-2-enoyl-[acyl-carrier protein] → NADP+ + Dodecanoyl-ACP (n-C12:0ACP) | cytosol | 2.3.1.86 | lp_1681 | -
Enoyl-[acyl-carrier-protein] reductase (NADPH) (n-C10:0) | Trans-Dec-2-enoyl-[acyl-carrier protein] + H+ + NADPH → NADP+ + Decanoyl-ACP (n-C10:0ACP) | cytosol | 2.3.1.86 | lp_1681 | -
3-oxoacyl-[acyl-carrier-protein] synthase (n-C8:0) | Hexanoyl-ACP (n-C6:0ACP) + H+ + Malonyl-[acyl-carrier protein] → 3-Oxooctanoyl-[acyl-carrier protein] + Acyl carrier protein + CO2 | cytosol | 2.3.1.86 | (lp_1675) or (lp_0588) or (lp_1671) | -
3-oxoacyl-[acyl-carrier-protein] reductase (n-C8:0) | NADPH + H+ + 3-Oxooctanoyl-[acyl-carrier protein] ⇌ NADP+ + (R)-3-Hydroxyoctanoyl-[acyl-carrier protein] | cytosol | 1.1.1.100, 2.3.1.-, 2.3.1.85 | (lp_1674) or (lp_3033) or (lp_0364) or (lp_1668) or (lp_2568) or (lp_2089) | -
3-hydroxyacyl-[acyl-carrier-protein] dehydratase (n-C8:0) | (R)-3-Hydroxyoctanoyl-[acyl-carrier protein] → H2O + Trans-Oct-2-enoyl-[acyl-carrier protein] | cytosol | 2.3.1.-, 2.3.1.85, 2.3.1.86 | lp_1670 | -
Enoyl-[acyl-carrier-protein] reductase (NADH) (n-C8:0) | H+ + NADH + Trans-Oct-2-enoyl-[acyl-carrier protein] → Octanoyl-ACP (n-C8:0ACP) + NAD+ | cytosol | 2.3.1.- | (lp_0912) or (lp_1681) | -
Enoyl-[acyl-carrier-protein] reductase (NADPH) (n-C8:0) | NADPH + H+ + Trans-Oct-2-enoyl-[acyl-carrier protein] → NADP+ + Octanoyl-ACP (n-C8:0ACP) | cytosol | 2.3.1.86 | lp_1681 | -
3-oxoacyl-[acyl-carrier-protein] synthase (n-C12:1) | Malonyl-[acyl-carrier protein] + H+ + Cis-dec-3-enoyl-[acyl-carrier protein] (n-C10:1) → Acyl carrier protein + 3-oxo-cis-dodec-5-enoyl-[acyl-carrier protein] + CO2 | cytosol | 2.3.1.41 | (lp_1675) or (lp_0588) or (lp_1671) | -
3-oxoacyl-[acyl-carrier-protein] reductase (n-C12:1) | H+ + 3-oxo-cis-dodec-5-enoyl-[acyl-carrier protein] + NADPH → (R)-3-hydroxy-cis-dodec-5-enoyl-[acyl-carrier protein] + NADP+ | cytosol | 1.1.1.100 | (lp_0364) or (lp_1668) or (lp_2568) or (lp_2089) or (lp_1674) or (lp_3033) | -
3-oxoacyl-[acyl-carrier-protein] synthase (n-C6:0) | H+ + Malonyl-[acyl-carrier protein] + Butyryl-ACP (n-C4:0ACP) → Acyl carrier protein + 3-Oxohexanoyl-[acyl-carrier protein] + CO2 | cytosol | 2.3.1.86 | (lp_1675) or (lp_0588) or (lp_1671) | -
3-oxoacyl-[acyl-carrier-protein] reductase (n-C6:0) | 3-Oxohexanoyl-[acyl-carrier protein] + H+ + NADPH ⇌ NADP+ + (R)-3-Hydroxyhexanoyl-[acyl-carrier protein] | cytosol | 1.1.1.100, 2.3.1.-, 2.3.1.85 | (lp_1674) or (lp_3033) or (lp_0364) or (lp_1668) or (lp_2568) or (lp_2089) | -
3-hydroxyacyl-[acyl-carrier-protein] dehydratase (n-C6:0) | (R)-3-Hydroxyhexanoyl-[acyl-carrier protein] → Trans-Hex-2-enoyl-[acyl-carrier protein] + H2O | cytosol | 2.3.1.-, 2.3.1.85, 2.3.1.86 | lp_1670 | -
Enoyl-[acyl-carrier-protein] reductase (NADH) (n-C6:0) | NADH + Trans-Hex-2-enoyl-[acyl-carrier protein] + H+ → NAD+ + Hexanoyl-ACP (n-C6:0ACP) | cytosol | 2.3.1.- | (lp_0912) or (lp_1681) | -
Enoyl-[acyl-carrier-protein] reductase (NADPH) (n-C6:0) | NADPH + H+ + Trans-Hex-2-enoyl-[acyl-carrier protein] → NADP+ + Hexanoyl-ACP (n-C6:0ACP) | cytosol | 2.3.1.86 | lp_1681 | -
Enoyl-[acyl-carrier-protein] reductase (NADH) (n-C12:1) | Trans-3-cis-5-dodecenoyl-[acyl-carrier protein] + NADH + H+ → NAD+ + Cis-dodec-5-enoyl-[acyl-carrier protein] (n-C12:1) | cytosol | 1.3.1.9 | (lp_1681) or (lp_0912) | -
Mevalonate kinase  atp | ATP C10H12N5O13P3 + R Mevalonate C6H11O4 → ADP C10H12N5O10P2 + H+ + R 5 Phosphomevalonate C6H10O7P | cytosol | 2.7.1.36 | lp_1735 | -
3R  3 Hydroxyacyl CoANADP oxidoreductase | 3-Oxotetradecanoyl-CoA + H+ + NADPH ⇌ NADP+ + (R)-3-hydroxytetradecanoyl-coa | cytosol | 1.1.1.36 | lp_1674 | -
GDP-mannose phyrophosphatase | H2O + GDP-D-mannose → GMP C10H12N5O8P + 2 H+ + D-Mannose 1-phosphate | cytosol | 3.6.1.-, 3.6.1.21 | (lp_2762) or (lp_2183) | -
Phosphomannomutase | D-Mannose 1-phosphate ⇌ D-Mannose 6-phosphate | cytosol | 5.4.2.8 | (lp_0764) or (lp_0820) | -
Aldose 1-epimerase (galactose) | Beta D-Galactose → D-Galactose | cytosol | 5.1.3.3 | (lp_3487) or (lp_1731) | -
Galactokinase | ATP C10H12N5O13P3 + D-Galactose ⇌ H+ + ADP C10H12N5O10P2 + Alpha-D-Galactose 1-phosphate | cytosol | 2.7.1.6 | lp_3482 | -
GDP-D-mannose dehydratase | GDP-D-mannose → GDP-4-dehydro-6-deoxy-D-mannose + H2O | cytosol | 4.2.1.47 | lp_1190 | -
Precorrin-8X methylmutase | H+ + Precorrin 8 → Hydrogenobyrinate | cytosol | 5.4.99.61 | (lp_1341) or (lp_2854) or (lp_2567) or (lp_3013) or (lp_0281) or (lp_2259) or (lp_2817) | -
5'-nucleotidase (AMP) | H2O + AMP C10H12N5O7P → Phosphate + Adenosine | periplasm | 3.1.3.5 | (lp_3400) or (lp_2237) | -
Mevalonate kinase  gtp | R Mevalonate C6H11O4 + GTP C10H12N5O14P3 → R 5 Phosphomevalonate C6H10O7P + GDP C10H12N5O11P2 + H+ | cytosol | 2.7.1.36 | lp_1735 | -
Ribitol dehydrogenase | Ribitol + NAD+ ⇌ D-Ribulose + NADH + H+ | cytosol | 1.1.1.56 | (lp_3026) or (lp_3110) or (lp_2851) | -
5'-nucleotidase (XMP) | H2O + Xanthosine 5'-phosphate → Xanthosine + Phosphate | periplasm | 3.1.3.5 | (lp_3400) or (lp_2237) | -
Hydroxymethylpyrimidine kinase (ATP) | ATP C10H12N5O13P3 + 4-Amino-5-hydroxymethyl-2-methylpyrimidine → 4-Amino-2-methyl-5-phosphomethylpyrimidine + ADP C10H12N5O10P2 + H+ | cytosol | 2.7.1.49 | lp_0114 | -
Phosphomethylpyrimidine kinase | ATP C10H12N5O13P3 + 4-Amino-2-methyl-5-phosphomethylpyrimidine → 2-Methyl-4-amino-5-hydroxymethylpyrimidine diphosphate + ADP C10H12N5O10P2 | cytosol | 2.7.4.7 | lp_0114 | -
Thiamine-phosphate diphosphorylase | 2-Methyl-4-amino-5-hydroxymethylpyrimidine diphosphate + H+ + 4-Methyl-5-(2-phosphoethyl)-thiazole → Diphosphate + Thiamin monophosphate | cytosol | 2.5.1.3 | (lp_0114) or (lp_0115) | -
Thiamine-phosphate kinase | Thiamin monophosphate + ATP C10H12N5O13P3 → ADP C10H12N5O10P2 + Thiamine diphosphate | cytosol | 2.7.4.16 | lp_2325 | -
Thiamin pyrophosphatase | H2O + Thiamine diphosphate → H+ + Phosphate + Thiamin monophosphate | cytosol | 3.6.1, 3.6.1.-, 3.6.1.15 | lp_0864 | -
Enoyl-[acyl-carrier-protein] reductase (NADPH) (n-C16:1) | H+ + NADPH + Trans-3-cis-9-palmitoleoyl-[acyl-carrier protein] → Cis-hexadec-9-enoyl-[acyl-carrier protein] (n-C16:1) + NADP+ | cytosol | 1.3.1.10 | lp_1681 | -
Glycerol-3-phosphate acyltransferase (C16:1) | Glycerol 3-phosphate + Cis-hexadec-9-enoyl-[acyl-carrier protein] (n-C16:1) → 1-hexadec-9-enoyl-sn-glycerol 3-phosphate + Acyl carrier protein | cytosol | 2.3.1.15 | lp_1842 and lp_1628 | -
1-hexadec-7-enoyl-sn-glycerol 3-phosphate O-acyltransferase (n-C16:1) | Cis-hexadec-9-enoyl-[acyl-carrier protein] (n-C16:1) + 1-hexadec-9-enoyl-sn-glycerol 3-phosphate → Acyl carrier protein + 1,2-dihexadec-9-enoyl-sn-glycerol 3-phosphate | cytosol | 2.3.1.51 | lp_2060 | -
N-acetylmuramate 6-phosphate hydrolase | N-acetylmuramate 6-phosphate + H2O → D-Lactate + N-Acetyl-D-glucosamine 6-phosphate | cytosol | 4.2.1.126 | (lp_3508) or (lp_3523) | -
ATP synthase (four protons for one ATP) (periplasm) | 4 H+ [periplasm] + Phosphate [cytosol] + ADP C10H12N5O10P2 [cytosol] ⇌ 3 H+ [cytosol] + H2O [cytosol] + ATP C10H12N5O13P3 [cytosol] | several | 3.6.3.14 | lp_2367 and lp_2366 and lp_2365 and lp_2364 and lp_2363 and lp_2369 and lp_2368 and lp_2370 | -
Ribonucleoside triphosphate reductase  ATP | ATP C10H12N5O13P3 + Reduced thioredoxin → Oxidized thioredoxin + DATP C10H12N5O12P3 + H2O | cytosol | 1.17.4.2 | (lp_2932) or (lp_2673) | -
Selenomethionine adenosyltransferase | ATP C10H12N5O13P3 + Selenomethionine + H2O → Se-Adenosylselenomethionine + Phosphate + Diphosphate | cytosol | 2.5.1.6 | lp_1301 | -
Benzyl alcohol dehydrogenase | Benzyl alcohol + NAD+ ⇌ H+ + NADH + Benzaldehyde | cytosol | 1.1.1.1, 1.1.1.21, 1.1.1.90 | lp_3545 | -
Benzaldehyde dehydrogenase | NAD+ + Benzaldehyde + H2O ⇌ NADH + Benzoate + 2 H+ | cytosol | 1.2.1.28, 1.2.1.29 | lp_3092 | -
Benzoate CoA ligase | CoA + 4 H+ + Benzoate + ATP C10H12N5O13P3 → AMP C10H12N5O7P + Diphosphate + Benzoyl-CoA | cytosol | 6.2.1.25 | (lp_0578) or (lp_0581) or (lp_2019) | -
Acyl-CoA dehydrogenase (decanoyl-CoA) | Decanoyl-CoA (n-C10:0CoA) + FAD ⇌ Trans-Dec-2-enoyl-CoA + FADH2 | cytosol | 1.3.99.3 | lp_0163 | -
Adenylate kinase | AMP C10H12N5O7P + ATP C10H12N5O13P3 ⇌ 2 ADP C10H12N5O10P2 | cytosol | 2.7.4.3 | lp_1058 | -
Peroxyureidoacrylate hydrolase | Ureidoacrylate peracid + H2O → Carbamate + Peroxyaminoacrylate + H+ | cytosol | 3.5.1.110 | lp_2612 | -
Aldose 1-epimerase | Alpha D-glucose ⇌ D-Glucose | cytosol | 5.1.3.3 | (lp_3487) or (lp_1731) | -
5'-nucleotidase (dAMP) | DAMP C10H12N5O6P + H2O → Deoxyadenosine + Phosphate | periplasm | 3.1.3.5, 3.1.3.89 | (lp_3400) or (lp_2237) | -
Octaprenyl-hydroxybenzoate decarboxylase | 3-Octaprenyl-4-hydroxybenzoate + H+ → CO2 + 2-Octaprenylphenol | cytosol | 4.1.1.98 | (lp_0271 and lp_2945) or (lp_2945) or (lp_0271) | -
3-Oxo-glutaryl-[ACP] methyl ester dehydratase | 3-Hydroxyglutaryl-[acyl-carrier protein] methyl ester → Enoylglutaryl-[acyl-carrier protein] methyl ester + H2O | cytosol | 4.2.1.59 | lp_1670 | -
Enoylglutaryl-[ACP] methyl ester reductase | Enoylglutaryl-[acyl-carrier protein] methyl ester + NADPH + H+ → NADP+ + Glutaryl-[acyl-carrier protein] methyl ester | cytosol | 1.3.1.10 | lp_1681 | -
1,4-dihydroxy-2-naphthoate octaprenyltransferase | H+ + 1,4-Dihydroxy-2-naphthoate + All-trans-Octaprenyl diphosphate → 2-Demethylmenaquinol 8 + Diphosphate + CO2 | cytosol | 2.5.1.74 | (lp_1546) or (lp_1135) or (lp_1715) | -
L-cysteine sulfinic acid desulfurase | 2 H+ + 3-Sulfino-L-alanine → Sulfur dioxide + L-Alanine | cytosol | 4.1.1.12, 4.4.1.1 | lp_1470 | -
L-Lactate dehydrogenase (ubiquinone) | Ubiquinone-8 + L-Lactate → Pyruvate + Ubiquinol-8 | cytosol | 1.1.2.3 | lp_3586 | -
L-Lactate dehydrogenase (menaquinone) | L-Lactate + Menaquinone 8 → Menaquinol 8 + Pyruvate | cytosol | 1.1.2.3 | lp_3586 | -